One subsystem of Lactobacillus fermentum strain LAC FRN-92 (Tjmoutinho/Lactobacillus), a genome-scale metabolic model of Limosilactobacillus fermentum: 6 reactions and 4 genes.
The model file names no subsystems; reactions are grouped by the subsystem or pathway that their identifiers have in BiGG, VMH, KEGG or MetaCyc, so a group may be only a fragment of its pathway.

1. (2S,3S)-3-hydroxy-2-methylbutanoyl-CoA:NAD+ oxidoreductase, EC 1.1.1.178, 1.1.1.35
   NAD + 2-methyl-3-hydroxy-butyryl-CoA ⇌ NADH + H+ + 2-Methylacetoacetyl-CoA  (cytosol)
   Genes: 1613_._136_._peg_._1431 or 1613_._136_._peg_._1431

2. acetyl-CoA:propanoyl-CoA 2-C-acetyltransferase, EC 2.3.1.16, 2.3.1.9
   Acetyl-CoA + Propionyl-CoA ⇌ CoA + 2-Methylacetoacetyl-CoA  (cytosol)
   Genes: 1613_._136_._peg_._1421

3. L-Isoleucine:2-oxoglutarate aminotransferase, EC 2.6.1.42
   2-Oxoglutarate + L-Isoleucine ⇌ L-Glutamate + 3MOP  (cytosol)
   Genes: 1613_._136_._peg_._1533 or 1613_._136_._peg_._20

4. L-Valine:2-oxoglutarate aminotransferase, EC 2.6.1.42, 2.6.1.6
   2-Oxoglutarate + L-Valine ⇌ L-Glutamate + 3-Methyl-2-oxobutanoate  (cytosol)
   Genes: 1613_._136_._peg_._1533 or 1613_._136_._peg_._20

5. L-Leucine:2-oxoglutarate aminotransferase, EC 2.6.1.42, 2.6.1.6, 2.6.1.67
   2-Oxoglutarate + L-Leucine ⇌ L-Glutamate + 4MOP  (cytosol)
   Genes: 1613_._136_._peg_._1533 or 1613_._136_._peg_._20

6. (2S,3S)-3-Hydroxy-2-methylbutanoyl-CoA hydro-liase, EC 4.2.1.17
   2-methyl-3-hydroxy-butyryl-CoA → H2O + Tiglyl-CoA  (cytosol)

Subsystem: Valine, leucine and isoleucine degradation